De Novo Triacylglycerol Biosynthesis TG(14:0/14:1(9Z)/20:5(5Z,8Z,11Z,14Z,17Z)) (SMP0063947, PW064957)

Organism: Mus musculus
Category: Metabolic
Propagated by homology from PW017282

Summary
A triglyceride (TG, triacylglycerol, TAG, or triacylglyceride) is an ester derived from glycerol and three fatty acids. Triglycerides are the main constituents of body fat in humans and other animals, as well as vegetable fat. They are also present in the blood to enable the bidirectional transference of adipose fat and blood glucose from the liver, and are a major component of human skin oils (Wikipedia). De novo biosynthesis of triglycerides is also known as the phosphatidic acid pathway, and it is mainly associated with the liver and adipose tissue. All membrane-localized enzymes are coloured dark green in the image. First, dihydroxyacetone phosphate (or glycerone phosphate) from glycolysis is used by the cytosolic enzyme glycerol-3-phosphate dehydrogenase [NAD(+)] to synthesize sn-glycerol 3-phosphate. Second, the mitochondrial outer membrane enzyme glycerol-3-phosphate acyltransferase esterifies an acyl-group to the sn-1 position of sn-glycerol 3-phosphate to form 1-acyl-sn-glycerol 3-phosphate (lysophosphatidic acid or LPA). The next three steps are localized to the endoplasmic reticulum membrane. The enzyme 1-acyl-sn-glycerol-3-phosphate acyltransferase converts LPA into phosphatidic acid (1,2-diacyl-sn-glycerol 3-phosphate) by esterifying an acyl-group to the sn-2 position of the glycerol backbone. Next, magnesium-dependent phosphatidate phosphatase catalyzes the conversion of phosphatidic acid into diacylglycerol. Last, the enzyme diacylglycerol O-acyltransferase synthesizes triacylglycerol from diacylglycerol and a fatty acyl-CoA.

Reactions and transport
1. NADH + Dihydroxyacetone phosphate + Hydrogen Ion => NAD + Glycerol 3-phosphate; enzyme: Glycerol-3-phosphate dehydrogenase [NAD(+)], cytoplasmic (Gpd1)
2. Tetradecanoyl-CoA + Glycerol 3-phosphate => Coenzyme A + LPA(14:0/0:0); enzyme: Glycerol-3-phosphate acyltransferase 1, mitochondrial (Gpam)
3. Transport: LPA(14:0/0:0) [Mitochondrial Outer Membrane] => LPA(14:0/0:0) [Endoplasmic Reticulum Membrane]
4. LPA(14:0/0:0) + Myristoleoyl-CoA => Coenzyme A + PA(14:0/14:1(9Z)); enzyme: 1-acyl-sn-glycerol-3-phosphate acyltransferase beta (Agpat2)
5. PA(14:0/14:1(9Z)) + Water => DG(14:0/14:1(9Z)/0:0) + Phosphate; enzyme: Phosphatidate phosphatase LPIN1 (Lpin1)
6. Eicosapentaenoyl-CoA + DG(14:0/14:1(9Z)/0:0) => Coenzyme A + TG(14:0/14:1(9Z)/20:5(5Z,8Z,11Z,14Z,17Z)); enzyme: Diacylglycerol O-acyltransferase 1 (Dgat1)

Linked pathways
Glycolysis via Dihydroxyacetone phosphate

Proteins
Diacylglycerol O-acyltransferase 1 (Dgat1, Q9Z2A7); Glycerol-3-phosphate acyltransferase 1, mitochondrial (Gpam, Q61586); Phosphatidate phosphatase LPIN1 (Lpin1, Q91ZP3); 1-acyl-sn-glycerol-3-phosphate acyltransferase beta (Agpat2, Q8K3K7); Glycerol-3-phosphate dehydrogenase [NAD(+)], cytoplasmic (Gpd1, P13707)

Metabolites
Coenzyme A; DG(14:0/14:1(9Z)/0:0); Dihydroxyacetone phosphate; Eicosapentaenoyl-CoA; Glycerol 3-phosphate; Hydrogen Ion; LPA(14:0/0:0); Myristoleoyl-CoA; NAD; NADH; PA(14:0/14:1(9Z)); Phosphate; TG(14:0/14:1(9Z)/20:5(5Z,8Z,11Z,14Z,17Z)); Tetradecanoyl-CoA; Water

References
PMID 8944226